UTI89 (PaulineGHG/aucomana): D-glucarate degradation I
Organism: an organism or community that the file does not name
4 reactions and 10 genes.

reaction | equation | compartment | EC | gene rule | PMID
glucarate dehydratase | D-glucarate => H2O + 5-dehydro-4-deoxy-D-glucarate | cytosol | - | (UTI89_C3157) or (UTI89_C3158) | -
hypothetical protein | 5-dehydro-4-deoxy-D-glucarate <=> pyruvate + tartronate semialdehyde | cytosol | - | (UTI89_C3557) or (UTI89_C2527) | -
2-hydroxy-3-oxopropionate reductase | NAD(P)H + tartronate semialdehyde + H+ => D-glycerate + NAD(P)+ | cytosol | - | (UTI89_C0538 and UTI89_C5030) or (UTI89_C3556) or (UTI89_C0538) | -
glycerate kinase 2 | D-glycerate + ATP => H+ + 2-phospho-D-glycerate + ADP | cytosol | - | (UTI89_C0542) or (UTI89_C3555) or (UTI89_C5029) | -